Pathway: Sulfur cycle - Brevundimonas sp. LM2
KEGG pathway brl01320
Organism: Brevundimonas sp. LM2 (Prokaryotes > Bacteria > Alphaproteobacteria > Brevundimonas)
Genes are placed on KEGG's reference pathway by orthology. The organism may not use every step.
Class: Pathway map

[Assimilatory sulfate reduction, sulfate => H2S (module M00176, complete in this genome)]
1. Sulfate => Adenylyl sulfate. ATP + Sulfate <=> Diphosphate + Adenylyl sulfate (R00529, EC 2.7.7.4). Catalysed by bifunctional enzyme CysN/CysC: BZG35_07175; sulfate adenylyltransferase subunit 2: BZG35_07180.
2. Adenylyl sulfate => 3'-Phosphoadenylyl sulfate. ATP + Adenylyl sulfate <=> ADP + 3'-Phosphoadenylyl sulfate (R00509, EC 2.7.1.25). Catalysed by bifunctional enzyme CysN/CysC: BZG35_07175.
3. 3'-Phosphoadenylyl sulfate => Sulfite. Thioredoxin + 3'-Phosphoadenylyl sulfate <=> Thioredoxin disulfide + Sulfite + Adenosine 3',5'-bisphosphate (R02021, EC 1.8.4.8). Catalysed by phosphoadenosine phosphosulfate reductase: BZG35_07205.
4. Sulfite => Hydrogen sulfide. Hydrogen sulfide + 3 NADP+ + 3 H2O <=> Sulfite + 3 NADPH + 3 H+ (R00858, EC 1.8.1.2). Catalysed by sulfite reductase (NADPH) flavoprotein alpha-component: BZG35_01080; sulfite reductase (NADPH) hemoprotein beta-component: BZG35_07200.

[Further reactions]
* Hydrogen sulfide => L-Cysteine. O-Acetyl-L-serine + Hydrogen sulfide <=> L-Cysteine + Acetate (R00897, EC 2.5.1.47). Catalysed by cysteine synthase: BZG35_07210, BZG35_14160.

[Modules complete in this genome]
* Cysteine biosynthesis, serine => cysteine (M00021)
* Assimilatory sulfate reduction, sulfate => H2S (M00176)
